Metabolic pathways - Pragia fontium (part 7 of 8)
KEGG pathway pfq01100
Organism: Pragia fontium (Prokaryotes > Bacteria > Enterobacteria > Pragia)
The steps and any description are KEGG's general ones. This genome's genes are matched to them by orthology.

Further reactions:
- Thiamin diphosphate <=> Thiamin monophosphate. Thiamin diphosphate + H2O <=> Thiamin monophosphate + Orthophosphate (R00615, EC 3.6.1.-). Catalysed by ribosome biogenesis GTPase / thiamine phosphate phosphatase: QQ39_02020.
- Thiamin diphosphate <=> Thiamin triphosphate. Thiamin diphosphate + ADP <=> Thiamin triphosphate + AMP (R11319, EC 2.7.4.3). Catalysed by adenylate kinase: adk.
- Inositol 1-phosphate <=> myo-Inositol. Inositol 1-phosphate + H2O <=> myo-Inositol + Orthophosphate (R01185, EC 3.1.3.25). Catalysed by myo-inositol-1(or 4)-monophosphatase: QQ39_13695.
- myo-Inositol <=> 2,4,6/3,5-Pentahydroxycyclohexanone. myo-Inositol + NAD+ <=> 2,4,6/3,5-Pentahydroxycyclohexanone + NADH + H+ (R01183, EC 1.1.1.18). Catalysed by myo-inositol 2-dehydrogenase / D-chiro-inositol 1-dehydrogenase: QQ39_01170.
- 2,4,6/3,5-Pentahydroxycyclohexanone <=> 3D-3,5/4-Trihydroxycyclohexane-1,2-dione. 2,4,6/3,5-Pentahydroxycyclohexanone <=> 3D-3,5/4-Trihydroxycyclohexane-1,2-dione + H2O (R02782, EC 4.2.1.44). Catalysed by inosose dehydratase: QQ39_01140.
- 3D-3,5/4-Trihydroxycyclohexane-1,2-dione <=> 5-Deoxy-D-glucuronate. 3D-3,5/4-Trihydroxycyclohexane-1,2-dione + H2O <=> 5-Deoxy-D-glucuronate (R08603, EC 3.7.1.22). Catalysed by 3D-(3,5/4)-trihydroxycyclohexane-1,2-dione acylhydrolase (decyclizing): QQ39_01175.
- 5-Deoxy-D-glucuronate <=> 2-Deoxy-5-keto-D-gluconic acid (R08503, EC 5.3.1.30). Catalysed by 5-deoxy-glucuronate isomerase: QQ39_01135.
- Menaquinone <=> Menaquinol. Menaquinone + H+ + NADH <=> Menaquinol + NAD+ (R02964, EC 1.6.5.2). Catalysed by NAD(P)H dehydrogenase (quinone): QQ39_07600.
- 2-Polyprenyl-6-methoxyphenol <=> 2-Polyprenyl-6-methoxy-1,4-benzoquinone. 2-Polyprenyl-6-methoxyphenol + Oxygen <=> 2-Polyprenyl-6-methoxy-1,4-benzoquinone + H2O (R08773, EC 1.14.13.-). Catalysed by 2-octaprenyl-6-methoxyphenol hydroxylase: QQ39_03225.
- 2-Polyprenyl-6-methoxy-1,4-benzoquinone <=> 2-Polyprenyl-3-methyl-6-methoxy-1,4-benzoquinone. 2-Polyprenyl-6-methoxy-1,4-benzoquinone + S-Adenosyl-L-methionine <=> 2-Polyprenyl-3-methyl-6-methoxy-1,4-benzoquinone + S-Adenosyl-L-homocysteine (R08774). Catalysed by demethylmenaquinone methyltransferase / 2-methoxy-6-polyprenyl-1,4-benzoquinol methylase: ubiE.
- 2-Polyprenyl-3-methyl-6-methoxy-1,4-benzoquinone <=> 2-Polyprenyl-3-methyl-5-hydroxy-6-methoxy-1,4-benzoquinone. 2-Polyprenyl-3-methyl-6-methoxy-1,4-benzoquinone + Reduced acceptor + Oxygen <=> 2-Polyprenyl-3-methyl-5-hydroxy-6-methoxy-1,4-benzoquinone + Acceptor + H2O (R08775, EC 1.14.13.-). Catalysed by 3-demethoxyubiquinol 3-hydroxylase: ubiF.
- Links Ubiquinol and Ubiquinone. 2 Ubiquinol + Oxygen + 4 H+ <=> 2 Ubiquinone + 2 H2O + 4 H+ (R11325, EC 7.1.1.7). Catalysed by cytochrome bd ubiquinol oxidase subunit I: QQ39_07350; cytochrome bd ubiquinol oxidase subunit II: QQ39_07355.
- Links Ubiquinol and Ubiquinone. 2 Ubiquinol + Oxygen + 8 H+ <=> 2 Ubiquinone + 2 H2O + 8 H+ (R11335, EC 7.1.1.3). Catalysed by cytochrome o ubiquinol oxidase subunit II: QQ39_02575; cytochrome o ubiquinol oxidase subunit I: QQ39_02570.
- meso-2,6-Diaminoheptanedioate <=> UDP-N-acetylmuramoyl-L-alanyl-gamma-D-glutamyl-meso-2,6-diaminopimelate. ATP + UDP-N-acetylmuramoyl-L-alanyl-D-glutamate + meso-2,6-Diaminoheptanedioate <=> ADP + Orthophosphate + UDP-N-acetylmuramoyl-L-alanyl-gamma-D-glutamyl-meso-2,6-diaminopimelate (R02788, EC 6.3.2.13). Catalysed by UDP-N-acetylmuramoyl-L-alanyl-D-glutamate--2,6-diaminopimelate ligase: murE (QQ39_04455).
- UDP-N-acetylmuramoyl-L-alanyl-gamma-D-glutamyl-meso-2,6-diaminopimelate <=> UDP-N-acetylmuramoyl-L-alanyl-D-glutamyl-6-carboxy-L-lysyl-D-alanyl-D-alanine. ATP + UDP-N-acetylmuramoyl-L-alanyl-gamma-D-glutamyl-meso-2,6-diaminopimelate + D-Alanyl-D-alanine <=> ADP + Orthophosphate + UDP-N-acetylmuramoyl-L-alanyl-D-glutamyl-6-carboxy-L-lysyl-D-alanyl-D-alanine (R04617, EC 6.3.2.10). Catalysed by UDP-N-acetylmuramoyl-tripeptide--D-alanyl-D-alanine ligase: murF (QQ39_04460).
- UDP-N-acetylmuramoyl-L-alanyl-D-glutamyl-6-carboxy-L-lysyl-D-alanyl-D-alanine <=> Undecaprenyl-diphospho-N-acetylmuramoyl-L-alanyl-D-glutamyl-meso-2,6-diaminopimeloyl-D-alanyl-D-alanine. UDP-N-acetylmuramoyl-L-alanyl-D-glutamyl-6-carboxy-L-lysyl-D-alanyl-D-alanine + di-trans,poly-cis-Undecaprenyl phosphate <=> UMP + Undecaprenyl-diphospho-N-acetylmuramoyl-L-alanyl-D-glutamyl-meso-2,6-diaminopimeloyl-D-alanyl-D-alanine (R05630, EC 2.7.8.13). Catalysed by phospho-N-acetylmuramoyl-pentapeptide-transferase: mraY (QQ39_04465).
- Undecaprenyl-diphospho-N-acetylmuramoyl-L-alanyl-D-glutamyl-meso-2,6-diaminopimeloyl-D-alanyl-D-alanine <=> Undecaprenyl-diphospho-N-acetylmuramoyl-(N-acetylglucosamine)-L-alanyl-D-glutamyl-meso-2,6-diaminopimeloyl-D-alanyl-D-alanine. Undecaprenyl-diphospho-N-acetylmuramoyl-L-alanyl-D-glutamyl-meso-2,6-diaminopimeloyl-D-alanyl-D-alanine + UDP-N-acetyl-alpha-D-glucosamine <=> Undecaprenyl-diphospho-N-acetylmuramoyl-(N-acetylglucosamine)-L-alanyl-D-glutamyl-meso-2,6-diaminopimeloyl-D-alanyl-D-alanine + UDP (R05032, EC 2.4.1.227). Catalysed by UDP-N-acetylglucosamine--N-acetylmuramyl-(pentapeptide) pyrophosphoryl-undecaprenol N-acetylglucosamine transferase: murG (QQ39_04480).
- UDP-glucose <=> D-Glucose 1-phosphate. UDP-glucose + H2O <=> UMP + D-Glucose 1-phosphate (R00287, EC 3.6.1.9). Catalysed by nucleoside triphosphate diphosphatase: mazG.
- Sucrose <=> D-Glucose + D-Fructose. Sucrose + H2O <=> D-Fructose + D-Glucose (R00801, EC 3.2.1.20). Catalysed by alpha-glucosidase: QQ39_02760.
- Cellobiose <=> D-Glucose. Cellobiose + H2O <=> 2 D-Glucose (R00306, EC 3.2.1.21). Catalysed by beta-glucosidase: QQ39_09090.
- Cellodextrin <=> Cellobiose. Cellodextrin + (n-2) H2O <=> (n-2) D-Glucose + Cellobiose (R02887, EC 3.2.1.21). Catalysed by beta-glucosidase: QQ39_09090.
- beta-D-Glucoside <=> D-Glucose. beta-D-Glucoside + H2O <=> D-Glucose + ROH (R03527, EC 3.2.1.21). Catalysed by beta-glucosidase: QQ39_09090.
- D-Glucarate <=> 5-Dehydro-4-deoxy-D-glucarate. D-Glucarate <=> 5-Dehydro-4-deoxy-D-glucarate + H2O (R02752, EC 4.2.1.40). Catalysed by glucarate dehydratase: gudD (QQ39_04690).
- 5-Dehydro-4-deoxy-D-glucarate <=> 2-Hydroxy-3-oxopropanoate. 5-Dehydro-4-deoxy-D-glucarate <=> Pyruvate + 2-Hydroxy-3-oxopropanoate (R02754, EC 4.1.2.20). Catalysed by 2-dehydro-3-deoxyglucarate aldolase: QQ39_04695.
- D-Glucarate <=> 2-Dehydro-3-deoxy-D-glucarate. D-Glucarate <=> 2-Dehydro-3-deoxy-D-glucarate + H2O (R08056, EC 4.2.1.40). Catalysed by glucarate dehydratase: gudD.
- L-Gulonate <=> D-Fructuronate. L-Gulonate + NAD+ <=> D-Fructuronate + NADH + H+ (R10848, EC 1.1.1.380). Catalysed by L-gulonate 5-dehydrogenase: QQ39_01485.
- O-Succinyl-L-homoserine <=> 2-Oxobutanoate. O-Succinyl-L-homoserine + H2O <=> 2-Oxobutanoate + Succinate + Ammonia (R00999, EC 2.5.1.48). Catalysed by cystathionine gamma-synthase: QQ39_16755.
- O-Succinyl-L-homoserine <=> L-Homocysteine. O-Succinyl-L-homoserine + Hydrogen sulfide <=> L-Homocysteine + Succinate (R01288, EC 2.5.1.48). Catalysed by cystathionine gamma-synthase: QQ39_16755.
- (Indol-3-yl)acetamide <=> Indole-3-acetate. (Indol-3-yl)acetamide + H2O <=> Indole-3-acetate + Ammonia (R03096, EC 3.5.1.4). Catalysed by amidase: QQ39_04960.
- 3-Hydroxyanthranilate <=> Cinnavalininate. 2 3-Hydroxyanthranilate + 4 Oxygen <=> Cinnavalininate + 2 Superoxide + 2 Hydrogen peroxide + 2 H+ (R02670, EC 1.11.1.6). Catalysed by catalase: QQ39_11975.
- Nicotinate D-ribonucleotide <=> Nicotinate. Nicotinate D-ribonucleotide + Diphosphate + ADP + Orthophosphate <=> Nicotinate + 5-Phospho-alpha-D-ribose 1-diphosphate + ATP + H2O + H+ (R01724, EC 6.3.4.21). Catalysed by nicotinate phosphoribosyltransferase: QQ39_11320.
- Nicotinate <=> Nicotinamide. Nicotinamide + H2O <=> Nicotinate + Ammonia (R01268, EC 3.5.1.19). Catalysed by nicotinamidase/pyrazinamidase: QQ39_11250.
- Nicotinate D-ribonucleotide <=> Deamino-NAD+. Deamino-NAD+ + H2O <=> AMP + Nicotinate D-ribonucleotide (R03004, EC 3.6.1.22, 3.6.1.9). Catalysed by NAD+ diphosphatase: nudC (QQ39_15865); nucleoside triphosphate diphosphatase: mazG.
- Nicotinate D-ribonucleotide <=> Nicotinate D-ribonucleoside. Nicotinate D-ribonucleotide + H2O <=> Nicotinate D-ribonucleoside + Orthophosphate (R03346, EC 3.1.3.5). Catalysed by 5'-nucleotidase: QQ39_10265; 5'/3'-nucleotidase: surE.
- Nicotinate D-ribonucleoside <=> Nicotinate. Nicotinate D-ribonucleoside + Orthophosphate <=> Nicotinate + alpha-D-Ribose 1-phosphate + H+ (R02295, EC 2.4.2.1). Catalysed by purine-nucleoside phosphorylase: QQ39_07470; purine-nucleoside phosphorylase: deoD.
- NAD+ <=> NADP+. ATP + NAD+ <=> ADP + NADP+ (R00104, EC 2.7.1.23). Catalysed by NAD+ kinase: ppnK (QQ39_05310).
- NAD+ <=> Nicotinamide. NAD+ + Histone N6-acetyl-L-lysine + H2O <=> Nicotinamide + Histone-L-lysine + O-Acetyl-ADP-ribose + H+ (R10633, EC 2.3.1.286). Catalysed by NAD-dependent protein deacetylase/lipoamidase: QQ39_08035.
- NAD+ <=> Nicotinamide. NAD+ + Protein N6-acetyl-L-lysine + H2O <=> Nicotinamide + Protein lysine + O-Acetyl-ADP-ribose + H+ (R10634, EC 2.3.1.286). Catalysed by NAD-dependent protein deacetylase/lipoamidase: QQ39_08035.
- NAD+ <=> NADP+. NADPH + NAD+ + H+ <=> NADP+ + NADH + H+ (R13176, EC 7.1.1.1). Catalysed by proton-translocating NAD(P)+ transhydrogenase subunit alpha: pntA (QQ39_08620); proton-translocating NAD(P)+ transhydrogenase subunit beta: pntB (QQ39_08625).
- dGDP <=> dGTP. dGTP + Pyruvate <=> dGDP + Phosphoenolpyruvate (R01858, EC 2.7.1.40). Catalysed by pyruvate kinase: QQ39_09375, QQ39_09970.
- dGDP <=> dGMP. ATP + dGMP <=> ADP + dGDP (R02090, EC 2.7.4.8). Catalysed by guanylate kinase: QQ39_00835.
- dCDP <=> dCMP. ATP + dCMP <=> ADP + dCDP (R01665, EC 2.7.4.25). Catalysed by CMP/dCMP kinase: QQ39_11415.
- L-Alanine <=> D-Alanine (R00401, EC 5.1.1.1). Catalysed by alanine racemase: alr (QQ39_15670).
- Formate <=> CO2. Formate + NAD+ <=> H+ + CO2 + NADH (R00519, EC 1.17.1.9). Catalysed by formate dehydrogenase major subunit: QQ39_17335, QQ39_17340, QQ39_17385; formate dehydrogenase iron-sulfur subunit: QQ39_17330.
- 4-Guanidinobutanamide <=> 4-Guanidinobutanoate. 4-Guanidinobutanamide + H2O <=> 4-Guanidinobutanoate + Ammonia (R03180, EC 3.5.1.4). Catalysed by amidase: QQ39_04960.
- L-Arginine <=> D-Arginine (R00567, EC 5.1.1.10). Catalysed by amino-acid racemase: QQ39_11425; amino-acid racemase: QQ39_00895.
- Indole <=> L-Tryptophan. L-Serine + Indole <=> L-Tryptophan + H2O (R00674, EC 4.2.1.20). Catalysed by tryptophan synthase alpha chain: QQ39_08950; tryptophan synthase beta chain: QQ39_08955.
- Pyridoxal phosphate <=> Pyridoxamine phosphate. Pyridoxamine phosphate + H2O + Oxygen <=> Pyridoxal phosphate + Ammonia + Hydrogen peroxide (R00277, EC 1.4.3.5). Catalysed by pyridoxamine 5'-phosphate oxidase: QQ39_09150.
- Pyridoxamine phosphate <=> Pyridoxamine. ATP + Pyridoxamine <=> ADP + Pyridoxamine phosphate (R02493, EC 2.7.1.35). Catalysed by pyridoxine kinase: QQ39_09160.
- D-Glucono-1,5-lactone <=> D-Glucose. D-Glucose + Quinone <=> D-Glucono-1,5-lactone + Hydroquinone (R00305, EC 1.1.5.9). Catalysed by glucose dehydrogenase: QQ39_17155.
- D-Gluconic acid <=> 6-Phospho-D-gluconate. ATP + D-Gluconic acid <=> ADP + 6-Phospho-D-gluconate (R01737, EC 2.7.1.12). Catalysed by gluconokinase: idnK (QQ39_17555).
- O-Phospho-L-serine <=> L-Cysteine. O-Phospho-L-serine + Hydrogen sulfide <=> L-Cysteine + Orthophosphate (R07274, EC 2.5.1.47). Catalysed by cysteine synthase: QQ39_05955, QQ39_13060.
- Thiamine <=> Thiamin monophosphate. ATP + Thiamine <=> ADP + Thiamin monophosphate (R02134, EC 2.7.1.89). Catalysed by thiamine kinase: QQ39_07990.
- Tryptamine <=> Indole-3-acetaldehyde. Tryptamine + H2O + Oxygen <=> Indole-3-acetaldehyde + Ammonia + Hydrogen peroxide (R02173, EC 1.4.3.4). Catalysed by monoamine oxidase: QQ39_15160.
- Thymine <=> Thymidine. Thymidine + Orthophosphate <=> Thymine + 2-Deoxy-D-ribose 1-phosphate (R01570, EC 2.4.2.2). Catalysed by pyrimidine-nucleoside phosphorylase: deoA; purine/pyrimidine-nucleoside phosphorylase: QQ39_09280.
- dTTP <=> dTMP. dTTP + H2O <=> dTMP + Diphosphate (R11323, EC 3.6.1.9, 3.6.1.-). Catalysed by nucleoside triphosphate diphosphatase: mazG; nucleoside triphosphate pyrophosphatase: QQ39_15485.
- dTMP <=> Thymine. dTMP + H2O <=> Thymine + 2-Deoxy-D-ribose 1-phosphate (R12956, EC 3.2.2.10). Catalysed by pyrimidine/purine-5'-nucleotide nucleosidase: QQ39_14110.
- Thymidine <=> dTMP. dTMP + H2O <=> Thymidine + Orthophosphate (R01569, EC 3.1.3.5, 3.1.3.89). Catalysed by 5'-nucleotidase: QQ39_10265; 5'/3'-nucleotidase: surE; 5'-deoxynucleotidase: QQ39_12135.
- 7,8-Diaminononanoate <=> 8-Amino-7-(carboxyamino)nonanoate. 7,8-Diaminononanoate + CO2 <=> 8-Amino-7-(carboxyamino)nonanoate (R12933, EC 6.3.3.3). Catalysed by dethiobiotin synthetase: QQ39_09425, bioD.
- Biotin <=> Biotinyl-5'-AMP. ATP + Biotin <=> Diphosphate + Biotinyl-5'-AMP (R01074, EC 6.3.4.15). Catalysed by BirA family transcriptional regulator, biotin operon repressor / biotin---[acetyl-CoA-carboxylase] ligase: QQ39_01945.
- Biotinyl-5'-AMP <=> Holo-[carboxylase]. Biotinyl-5'-AMP + Apo-[carboxylase] <=> AMP + Holo-[carboxylase] (R05145, EC 6.3.4.15). Catalysed by BirA family transcriptional regulator, biotin operon repressor / biotin---[acetyl-CoA-carboxylase] ligase: QQ39_01945.
- Allantoate <=> (S)-Ureidoglycine. Allantoate + H2O <=> (S)-Ureidoglycine + Ammonia + CO2 (R02423, EC 3.5.3.9). Catalysed by allantoate deiminase: QQ39_03150, QQ39_10730, QQ39_12415.
- (S)-Ureidoglycine <=> (S)-Ureidoglycolate. (S)-Ureidoglycine + H2O <=> (S)-Ureidoglycolate + Ammonia (R05554, EC 3.5.3.26). Catalysed by (S)-ureidoglycine aminohydrolase: QQ39_10740.
- (S)-Ureidoglycolate <=> Urea. (S)-Ureidoglycolate <=> Glyoxylate + Urea (R00776, EC 4.3.2.3). Catalysed by ureidoglycolate lyase: QQ39_03435.
- HCO3- <=> CO2. HCO3- + H+ <=> CO2 + H2O (R10092, EC 4.2.1.1). Catalysed by carbonic anhydrase: QQ39_13455.
- (S)-Ureidoglycolate <=> Oxalureate. (S)-Ureidoglycolate + NAD+ <=> Oxalureate + NADH + H+ (R02935, EC 1.1.1.350). Catalysed by ureidoglycolate dehydrogenase (NAD+): QQ39_10725.
- (S)-Ureidoglycolate <=> Oxalureate. (S)-Ureidoglycolate + NADP+ <=> Oxalureate + NADPH + H+ (R02936, EC 1.1.1.154). Catalysed by ureidoglycolate dehydrogenase (NAD+): QQ39_10725.
- (S)-Ureidoglycine <=> Glycine. (S)-Ureidoglycine + Glyoxylate <=> Glycine + Oxalureate (R10908, EC 2.6.1.112). Catalysed by (S)-ureidoglycine---glyoxylate transaminase: QQ39_05440.
- Maltose <=> D-Glucose. Maltose + H2O <=> 2 D-Glucose (R00028, EC 3.2.1.20). Catalysed by alpha-glucosidase: QQ39_02760.
- Maltose <=> D-Glucose. Amylose + n D-Glucose <=> n Maltose (R05196, EC 2.4.1.25). Catalysed by 4-alpha-glucanotransferase: malQ.
- Tetrahydrobiopterin <=> 7,8-Dihydrobiopterin. Tetrahydrobiopterin + NADP+ <=> 7,8-Dihydrobiopterin + NADPH + H+ (R11765, EC 1.5.1.3). Catalysed by dihydrofolate reductase: folA.
- O-Acetyl-L-serine <=> S-Sulfo-L-cysteine. O-Acetyl-L-serine + Thiosulfate <=> S-Sulfo-L-cysteine + Acetate (R03132, EC 2.5.1.144). Catalysed by S-sulfo-L-cysteine synthase (O-acetyl-L-serine-dependent): cysM (QQ39_13100).
- Naringenin <=> Naringenin 7-O-beta-D-glucoside. Naringenin 7-O-beta-D-glucoside + H2O <=> Naringenin + beta-D-Glucose (R13081, EC 3.2.1.21). Catalysed by beta-glucosidase: QQ39_09090.
- Tyramine <=> 4-Hydroxyphenylacetaldehyde. Tyramine + H2O + Oxygen <=> 4-Hydroxyphenylacetaldehyde + Ammonia + Hydrogen peroxide (R02382, EC 1.4.3.4). Catalysed by monoamine oxidase: QQ39_15160.
- (S)-4-Hydroxymandelonitrile <=> Dhurrin. Dhurrin + H2O <=> (S)-4-Hydroxymandelonitrile + beta-D-Glucose (R10035, EC 3.2.1.21). Catalysed by beta-glucosidase: QQ39_09090.
- Reduced FMN <=> Prenylated FMNH2. Dimethylallyl phosphate + Reduced FMN <=> Prenylated FMNH2 + Orthophosphate (R11225, EC 2.5.1.129). Catalysed by flavin prenyltransferase: QQ39_12205.
- 2-Hydroxyhepta-2,4-dienedioate <=> 2,4-Dihydroxyhept-2-enedioate. 2-Hydroxyhepta-2,4-dienedioate + H2O <=> 2,4-Dihydroxyhept-2-enedioate (R06897, EC 4.2.1.-). Catalysed by 2-oxo-hept-3-ene-1,7-dioate hydratase: QQ39_14485.
- 2-Oxohept-3-enedioate <=> 2,4-Dihydroxyhept-2-enedioate. 2-Oxohept-3-enedioate + H2O <=> 2,4-Dihydroxyhept-2-enedioate (R04132, EC 4.2.1.-). Catalysed by 2-oxo-hept-3-ene-1,7-dioate hydratase: QQ39_14485.
- S-(Hydroxymethyl)glutathione <=> S-Formylglutathione. S-(Hydroxymethyl)glutathione + NAD+ <=> S-Formylglutathione + NADH + H+ (R06983, EC 1.1.1.284). Catalysed by S-(hydroxymethyl)glutathione dehydrogenase / alcohol dehydrogenase: QQ39_09785.
- S-Formylglutathione <=> Formate. S-Formylglutathione + H2O <=> Formate + Glutathione (R00527, EC 3.1.2.12). Catalysed by S-formylglutathione hydrolase: QQ39_09780.
- Trimethylamine <=> Trimethylamine N-oxide. Trimethylamine + 2 Ferricytochrome c + H2O <=> Trimethylamine N-oxide + 2 Ferrocytochrome c + 2 H+ (R02560, EC 1.7.2.3). Catalysed by trimethylamine-N-oxide reductase (cytochrome c): QQ39_14565; trimethylamine-N-oxide reductase (cytochrome c): QQ39_15115.
- Molybdoenzyme molybdenum cofactor <=> Guanylyl molybdenum cofactor. Molybdoenzyme molybdenum cofactor + GTP <=> Guanylyl molybdenum cofactor + Diphosphate (R11581, EC 2.7.7.77). Catalysed by molybdenum cofactor guanylyltransferase: mobA (QQ39_17470).
- Molybdoenzyme molybdenum cofactor <=> Cytidylyl molybdenum cofactor. Molybdoenzyme molybdenum cofactor + CTP <=> Cytidylyl molybdenum cofactor + Diphosphate (R11582, EC 2.7.7.76). Catalysed by molybdenum cofactor cytidylyltransferase: QQ39_16510.
- Dopamine <=> 3,4-Dihydroxyphenylacetaldehyde. Dopamine + H2O + Oxygen <=> 3,4-Dihydroxyphenylacetaldehyde + Ammonia + Hydrogen peroxide (R04300, EC 1.4.3.4). Catalysed by monoamine oxidase: QQ39_15160.
- 3-Methoxytyramine <=> 3-Methoxy-4-hydroxyphenylacetaldehyde. 3-Methoxytyramine + H2O + Oxygen <=> 3-Methoxy-4-hydroxyphenylacetaldehyde + Hydrogen peroxide + Ammonia (R04890, EC 1.4.3.4). Catalysed by monoamine oxidase: QQ39_15160.
- 5-Oxoproline <=> L-Glutamate. ATP + 5-Oxoproline + 2 H2O <=> ADP + Orthophosphate + L-Glutamate (R00251, EC 3.5.2.9). Catalysed by 5-oxoprolinase (ATP-hydrolysing) subunit A: QQ39_06235; 5-oxoprolinase (ATP-hydrolysing) subunit B: QQ39_06225; 5-oxoprolinase (ATP-hydrolysing) subunit C: QQ39_06230.
- Propanoate <=> Propanoyl-CoA. ATP + Propanoate + CoA <=> AMP + Diphosphate + Propanoyl-CoA (R00925, EC 6.2.1.1). Catalysed by acetyl-CoA synthetase: QQ39_16580.
- Propanoate <=> Propanoyl-CoA. Acetyl-CoA + Propanoate <=> Acetate + Propanoyl-CoA (R00928, EC 2.8.3.1). Catalysed by propionate CoA-transferase: QQ39_01780.
- Propanoate <=> Propanoyl phosphate. ATP + Propanoate <=> ADP + Propanoyl phosphate (R01353, EC 2.7.2.1). Catalysed by acetate kinase: QQ39_12180.
- D-Tagatose 6-phosphate <=> D-Tagatose 1,6-bisphosphate. D-Tagatose 6-phosphate + ATP <=> D-Tagatose 1,6-bisphosphate + ADP (R03236, EC 2.7.1.11). Catalysed by 6-phosphofructokinase 1: QQ39_16945.
- D-Tagatose 6-phosphate <=> D-Tagatose 1,6-bisphosphate. CTP + D-Tagatose 6-phosphate <=> CDP + D-Tagatose 1,6-bisphosphate (R03237, EC 2.7.1.11). Catalysed by 6-phosphofructokinase 1: QQ39_16945.
- D-Tagatose 6-phosphate <=> D-Tagatose 1,6-bisphosphate. UTP + D-Tagatose 6-phosphate <=> UDP + D-Tagatose 1,6-bisphosphate (R03238, EC 2.7.1.11). Catalysed by 6-phosphofructokinase 1: QQ39_16945.
- D-Tagatose 6-phosphate <=> D-Tagatose 1,6-bisphosphate. ITP + D-Tagatose 6-phosphate <=> IDP + D-Tagatose 1,6-bisphosphate (R03239, EC 2.7.1.11). Catalysed by 6-phosphofructokinase 1: QQ39_16945.
- myo-Inositol 4-phosphate <=> myo-Inositol. myo-Inositol 4-phosphate + H2O <=> myo-Inositol + Orthophosphate (R01186, EC 3.1.3.25). Catalysed by myo-inositol-1(or 4)-monophosphatase: QQ39_13695.
- Glycerone <=> Glycerone phosphate. Phosphoenolpyruvate + Glycerone <=> Pyruvate + Glycerone phosphate (R01012, EC 2.7.1.121). Catalysed by phosphoenolpyruvate---glycerone phosphotransferase subunit DhaK: QQ39_02935; phosphoenolpyruvate---glycerone phosphotransferase subunit DhaL: QQ39_02940.
- Putrescine <=> N-Acetylputrescine. Acetyl-CoA + Putrescine <=> CoA + N-Acetylputrescine (R01154, EC 2.3.1.57). Catalysed by diamine N-acetyltransferase: QQ39_13355.
- Spermidine <=> 1,3-Diaminopropane + 4-Aminobutyraldehyde. Spermidine + Oxygen + H2O <=> 1,3-Diaminopropane + 4-Aminobutyraldehyde + Hydrogen peroxide (R01914, EC 1.5.99.6). Catalysed by spermidine dehydrogenase: QQ39_09650.
- Spermidine <=> 1,3-Diaminopropane + 4-Aminobutyraldehyde. Spermidine + Acceptor + H2O <=> 1,3-Diaminopropane + 4-Aminobutyraldehyde + Reduced acceptor (R01915, EC 1.5.99.6). Catalysed by spermidine dehydrogenase: QQ39_09650.
- L-Noradrenaline <=> 3,4-Dihydroxymandelaldehyde. L-Noradrenaline + H2O + Oxygen <=> 3,4-Dihydroxymandelaldehyde + Ammonia + Hydrogen peroxide (R02532, EC 1.4.3.4). Catalysed by monoamine oxidase: QQ39_15160.
- 3,4-Dihydroxymandelaldehyde <=> L-Adrenaline. L-Adrenaline + H2O + Oxygen <=> 3,4-Dihydroxymandelaldehyde + Methylamine + Hydrogen peroxide (R02919, EC 1.4.3.4). Catalysed by monoamine oxidase: QQ39_15160.
- L-Metanephrine <=> 3-Methoxy-4-hydroxyphenylglycolaldehyde. L-Metanephrine + H2O + Oxygen <=> 3-Methoxy-4-hydroxyphenylglycolaldehyde + Hydrogen peroxide + Methylamine (R04894, EC 1.4.3.4). Catalysed by monoamine oxidase: QQ39_15160.
- 3,4-Dihydroxymandelaldehyde <=> 3,4-Dihydroxyphenylethyleneglycol. 3,4-Dihydroxyphenylethyleneglycol + NAD+ <=> 3,4-Dihydroxymandelaldehyde + NADH + H+ (R04880, EC 1.1.1.1). Catalysed by S-(hydroxymethyl)glutathione dehydrogenase / alcohol dehydrogenase: QQ39_09785; acetaldehyde dehydrogenase / alcohol dehydrogenase: QQ39_11160; alcohol dehydrogenase: QQ39_00695.
- L-Normetanephrine <=> 3-Methoxy-4-hydroxyphenylglycolaldehyde. L-Normetanephrine + H2O + Oxygen <=> 3-Methoxy-4-hydroxyphenylglycolaldehyde + Ammonia + Hydrogen peroxide (R04893, EC 1.4.3.4). Catalysed by monoamine oxidase: QQ39_15160.
- Creatinine <=> N-Methylhydantoin. Creatinine + H2O <=> N-Methylhydantoin + Ammonia (R02922, EC 3.5.4.21). Catalysed by cytosine/creatinine deaminase: QQ39_01450.
- L-Glutamate 5-semialdehyde <=> L-Glutamate. L-Glutamate 5-semialdehyde + NAD+ + H2O <=> L-Glutamate + NADH + H+ (R00245, EC 1.2.1.88). Catalysed by RHH-type transcriptional regulator, proline utilization regulon repressor / proline dehydrogenase / delta 1-pyrroline-5-carboxylate dehydrogenase: putA.
- 3'-Phosphoadenylyl sulfate <=> Adenylyl sulfate. 3'-Phosphoadenylyl sulfate + H2O <=> Adenylyl sulfate + Orthophosphate (R00508, EC 3.1.3.7). Catalysed by 3'(2'), 5'-bisphosphate nucleotidase: QQ39_02245.
- sn-Glycerol 3-phosphate <=> Glycerone phosphate. sn-Glycerol 3-phosphate + NAD+ <=> Glycerone phosphate + NADH + H+ (R00842, EC 1.1.1.94). Catalysed by glycerol-3-phosphate dehydrogenase (NAD(P)+): QQ39_16980.
- sn-Glycerol 3-phosphate <=> Glycerone phosphate. sn-Glycerol 3-phosphate + NADP+ <=> Glycerone phosphate + NADPH + H+ (R00844, EC 1.1.1.94). Catalysed by glycerol-3-phosphate dehydrogenase (NAD(P)+): QQ39_16980.
- sn-Glycerol 3-phosphate <=> Glycerol. ATP + Glycerol <=> ADP + sn-Glycerol 3-phosphate (R00847, EC 2.7.1.30). Catalysed by glycerol kinase: QQ39_14425, glpK (QQ39_16815).
- sn-Glycerol 3-phosphate <=> Glycerone phosphate. sn-Glycerol 3-phosphate + FAD <=> Glycerone phosphate + FADH2 (R00848, EC 1.1.5.3). Catalysed by glycerol-3-phosphate dehydrogenase: QQ39_01205, glpD (QQ39_01285), QQ39_14420; glycerol-3-phosphate dehydrogenase subunit B: QQ39_01210; glycerol-3-phosphate dehydrogenase subunit C: glpC (QQ39_01215).
- sn-Glycerol 3-phosphate <=> 1-Acyl-sn-glycerol 3-phosphate. Acyl phosphate + sn-Glycerol 3-phosphate <=> 1-Acyl-sn-glycerol 3-phosphate + Orthophosphate (R12241, EC 2.3.1.275). Catalysed by acyl phosphate:glycerol-3-phosphate acyltransferase: QQ39_14765.
- 1,2-Diacyl-sn-glycerol <=> Phosphatidate. ATP + 1,2-Diacyl-sn-glycerol <=> ADP + Phosphatidate (R02240, EC 2.7.1.107). Catalysed by diacylglycerol kinase (ATP): QQ39_15720.
- N-Acetyl-D-glucosamine 6-phosphate <=> D-Glucosamine 6-phosphate. N-Acetyl-D-glucosamine 6-phosphate + H2O <=> D-Glucosamine 6-phosphate + Acetate (R02059, EC 3.5.1.25). Catalysed by N-acetylglucosamine-6-phosphate deacetylase: nagA (QQ39_07145).
- N-Acetyl-D-glucosamine 6-phosphate <=> N-Acetylmuramic acid 6-phosphate. (R)-Lactate + N-Acetyl-D-glucosamine 6-phosphate <=> N-Acetylmuramic acid 6-phosphate + H2O (R08555, EC 4.2.1.126). Catalysed by N-acetylmuramic acid 6-phosphate etherase: murQ (QQ39_12885).
- Globotriaosylceramide <=> Globoside. H2O + Globoside <=> N-Acetyl-D-galactosamine + Globotriaosylceramide (R05963, EC 3.2.1.52). Catalysed by hexosaminidase: QQ39_04615.
- GM3 <=> GM2. GM2 + H2O <=> GM3 + N-Acetyl-D-galactosamine (R06004, EC 3.2.1.52). Catalysed by hexosaminidase: QQ39_04615.
- Phosphatidylethanolamine <=> Phosphatidate. Phosphatidylethanolamine + H2O <=> Ethanolamine + Phosphatidate (R02051, EC 3.1.4.4). Catalysed by phospholipase D1/2: QQ39_07275.
- CDP-diacylglycerol <=> Phosphatidylglycerophosphate. CDP-diacylglycerol + sn-Glycerol 3-phosphate <=> CMP + Phosphatidylglycerophosphate (R01801, EC 2.7.8.5). Catalysed by CDP-diacylglycerol---glycerol-3-phosphate 3-phosphatidyltransferase: QQ39_07825.
- Phosphatidylglycerophosphate <=> Phosphatidylglycerol. Phosphatidylglycerophosphate + H2O <=> Phosphatidylglycerol + Orthophosphate (R02029, EC 3.1.3.27). Catalysed by phosphatidylglycerophosphatase A: QQ39_03595; phosphatidylglycerophosphatase B: QQ39_08225.
- Cardiolipin <=> Phosphatidylglycerol. 2 Phosphatidylglycerol <=> Cardiolipin + Glycerol (R07390, EC 2.7.8.-). Catalysed by cardiolipin synthase A/B: cls (QQ39_11145).
- D-Glucose 6-phosphate <=> D-Fructose 6-phosphate (R00771, EC 5.3.1.9). Catalysed by glucose-6-phosphate isomerase: pgi.
- Lactosylceramide sulfate <=> Gangliotriaosylceramide-II3 sulfate. Gangliotriaosylceramide-II3 sulfate + H2O <=> Lactosylceramide sulfate + N-Acetyl-D-galactosamine (R12963, EC 3.2.1.52). Catalysed by hexosaminidase: QQ39_04615.
- Glutathione <=> Cys-Gly. Glutathione + H2O <=> Cys-Gly + L-Glutamate (R00494, EC 3.4.19.13). Catalysed by gamma-glutamyltranspeptidase / glutathione hydrolase: ggt (QQ39_00375).
- Cys-Gly <=> Glycine + L-Cysteine. Cys-Gly + H2O <=> L-Cysteine + Glycine (R00899, EC 3.4.11.1, 3.4.11.2, 3.4.11.23, 3.4.13.-). Catalysed by leucyl aminopeptidase: QQ39_03580; aminopeptidase N: pepN (QQ39_11315); dipeptidase D: QQ39_12565; PepB aminopeptidase: QQ39_13645.
- Glutathione <=> (5-L-Glutamyl)-L-amino acid. Glutathione + L-Amino acid <=> Cys-Gly + (5-L-Glutamyl)-L-amino acid (R01262, EC 2.3.2.2). Catalysed by gamma-glutamyltranspeptidase / glutathione hydrolase: ggt.
- Glutathione <=> R-S-Glutathione. RX + Glutathione <=> Halide + R-S-Glutathione (R03522, EC 2.5.1.18). Catalysed by glutathione S-transferase: QQ39_02180, QQ39_09170, QQ39_10630.
- R-S-Glutathione <=> R-S-Cysteinylglycine. R-S-Glutathione + H2O <=> R-S-Cysteinylglycine + L-Glutamate (R03916, EC 2.3.2.2). Catalysed by gamma-glutamyltranspeptidase / glutathione hydrolase: ggt.
- R-S-Cysteinylglycine <=> S-Substituted L-cysteine. R-S-Cysteinylglycine + H2O <=> S-Substituted L-cysteine + Glycine (R04951, EC 3.4.11.1, 3.4.11.2, 3.4.11.23, 3.4.13.-). Catalysed by leucyl aminopeptidase: QQ39_03580; aminopeptidase N: pepN; dipeptidase D: QQ39_12565; PepB aminopeptidase: QQ39_13645.
- Glutathione disulfide <=> Glutathione. 2 Glutathione + NADP+ <=> Glutathione disulfide + NADPH + H+ (R00115, EC 1.8.1.7). Catalysed by glutathione reductase (NADPH): QQ39_00970.
- Glutathione disulfide <=> Glutathione. Hydrogen peroxide + 2 Glutathione <=> Glutathione disulfide + 2 H2O (R00274, EC 1.11.1.9). Catalysed by glutathione peroxidase: QQ39_12560.
- Glutathione disulfide <=> Glutathione. 2 Glutathione + ROOH <=> Glutathione disulfide + H2O + ROH (R12578, EC 1.11.1.27). Catalysed by glutathione-dependent peroxiredoxin: QQ39_16695.
- Tetrathionate <=> Thiosulfate. Tetrathionate + 2 e- <=> 2 Thiosulfate (R10150). Catalysed by tetrathionate reductase subunit A: QQ39_16505; tetrathionate reductase subunit B: QQ39_16495; tetrathionate reductase subunit C: QQ39_16500.
